Staphylococcus_aureus_subsp._aureus_NCTC_8325_SEED_model (yw595/SEED): Macromolecule biosynthesis
Organism: Staphylococcus aureus subsp. aureus NCTC 8325
3 reactions and 113 genes.

reaction | equation | compartment | EC | gene rule | PMID
rxn13782: Protein biosynthesis | → Protein biosynthesis | cytosol | - | (peg.2000 and peg.2001 and peg.2002 and peg.484 and peg.512 and peg.513 and peg.1046 and peg.1047 and peg.1567 and peg.1568 and peg.2229 and peg.1381 and peg.1571 and peg.664 and peg.1770 and peg.1177 and peg.1624 and peg.1674 and peg.381 and peg.1134 and peg.2892 and peg.2344 and peg.2346 and peg.2347 and peg.2348 and peg.1142 and peg.1034 and peg.42 and peg.1185 and peg.1599 and peg.351 and peg.353 and peg.1111 and peg.360 and peg.1750 and peg.1751 and peg.1736 and peg.505 and peg.506 and peg.507 and peg.1550 and peg.2338 and peg.2339 and peg.1195 and peg.1704 and peg.1663 and peg.48 and peg.1158 and peg.589 and peg.1155 and peg.514 and peg.498 and peg.1538 and peg.1540) or (peg.2000 and peg.2001 and peg.2002 and peg.484 and peg.512 and peg.513 and peg.1046 and peg.1047 and peg.1567 and peg.1568 and peg.2229 and peg.1381 and peg.1571 and peg.664 and peg.1770 and peg.1177 and peg.1624 and peg.1674 and peg.381 and peg.1134 and peg.2892 and peg.2344 and peg.2346 and peg.2347 and peg.2348 and peg.1142 and peg.1034 and peg.42 and peg.1185 and peg.2352 and peg.2353 and peg.2354 and peg.2355 and peg.2356 and peg.2357 and peg.2358 and peg.2359 and peg.2360 and peg.2361 and peg.2362 and peg.2363 and peg.2364 and peg.2365 and peg.2366 and peg.2367 and peg.2368 and peg.2369 and peg.2370 and peg.2371 and peg.2893 and peg.351 and peg.353 and peg.1111 and peg.360 and peg.1750 and peg.1751 and peg.1736 and peg.505 and peg.506 and peg.507 and peg.1550 and peg.2338 and peg.2339 and peg.1195 and peg.1704 and peg.1663 and peg.48 and peg.1158 and peg.589 and peg.1155 and peg.514 and peg.498 and peg.1538 and peg.1540) | -
rxn13783: DNA replication | → DNA replication | cytosol | - | (peg.1186 and peg.1291 and peg.1292 and peg.1130 and peg.49 and peg.1705 and peg.1495 and peg.1496 and peg.1170 and peg.2005 and peg.2006 and peg.1400 and peg.34 and peg.35 and peg.449 and peg.441 and peg.1610 and peg.1573 and peg.1151 and peg.38 and peg.39 and peg.352) or (peg.1645 and peg.1291 and peg.1292 and peg.1130 and peg.49 and peg.1705 and peg.1495 and peg.1496 and peg.1170 and peg.2005 and peg.2006 and peg.1400 and peg.34 and peg.35 and peg.449 and peg.441 and peg.1610 and peg.1573 and peg.1151 and peg.38 and peg.39 and peg.352) or (peg.1186 and peg.1291 and peg.1292 and peg.1130 and peg.49 and peg.1705 and peg.1495 and peg.1496 and peg.1170 and peg.2005 and peg.2006 and peg.1400 and peg.34 and peg.35 and peg.449 and peg.441 and peg.1610 and peg.1573 and peg.1151 and peg.38 and peg.39 and peg.2205) or (peg.1645 and peg.1291 and peg.1292 and peg.1130 and peg.49 and peg.1705 and peg.1495 and peg.1496 and peg.1170 and peg.2005 and peg.2006 and peg.1400 and peg.34 and peg.35 and peg.449 and peg.441 and peg.1610 and peg.1573 and peg.1151 and peg.38 and peg.39 and peg.2205) | -
rxn13784: RNA transcription | → RNA transcription | cytosol | - | peg.1609 and peg.509 and peg.510 and peg.1739 and peg.1740 and peg.1157 and peg.51 and peg.52 and peg.1150 and peg.1188 and peg.1384 and peg.2891 and peg.2345 and peg.1877 | -

Genes: peg.2000, peg.2001, peg.2002, peg.484, peg.512, peg.513, peg.1046, peg.1047, peg.1567, peg.1568, peg.2229, peg.1381, peg.1571, peg.664, peg.1770, peg.1177, peg.1624, peg.1674, peg.381, peg.1134, peg.2892, peg.2344, peg.2346, peg.2347, peg.2348, peg.1142, peg.1034, peg.42, peg.1185, peg.1599, peg.351, peg.353, peg.1111, peg.360, peg.1750, peg.1751, peg.1736, peg.505, peg.506, peg.507, peg.1550, peg.2338, peg.2339, peg.1195, peg.1704, peg.1663, peg.48, peg.1158, peg.589, peg.1155, peg.514, peg.498, peg.1538, peg.1540, peg.2352, peg.2353, peg.2354, peg.2355, peg.2356, peg.2357, peg.2358, peg.2359, peg.2360, peg.2361, peg.2362, peg.2363, peg.2364, peg.2365, peg.2366, peg.2367, peg.2368, peg.2369, peg.2370, peg.2371, peg.2893, peg.1186, peg.1291, peg.1292, peg.1130, peg.49, peg.1705, peg.1495, peg.1496, peg.1170, peg.2005, peg.2006, peg.1400, peg.34, peg.35, peg.449, peg.441, peg.1610, peg.1573, peg.1151, peg.38, peg.39, peg.352, peg.1645, peg.2205, peg.1609, peg.509, peg.510, peg.1739, peg.1740, peg.1157, peg.51, peg.52, peg.1150, peg.1188, peg.1384, peg.2891, peg.2345, peg.1877